Amino sugar and nucleotide sugar metabolism in an organism or community that the file does not name
Subsystem of 1496.3076.PATRIC.KEGGprot.bhi (csbl/cdifficile_diet_interactions), a genome-scale metabolic model of an organism or community that the file does not name. It holds 20 reactions and 28 genes.
The model file names no subsystems; reactions are grouped by the subsystem or pathway that their identifiers have in BiGG, VMH, KEGG or MetaCyc, so a group may be only a fragment of its pathway.
The model names genes by KEGG entries, such as soh:D1869_12900. These are probably homologs, not this organism's own genes.

- GLUM + ATP <-> ADP + H+ + D-Glucosamine phosphate in the cytosol. Atp:D-Glucosamine 6-Phosphotransferase (EC 2.7.1.1, 2.7.1.8), encoded by soh:D1869_12900 or palb:EJC50_28960.
- N-Acetyl-D-glucosamine 6-phosphate + H2O <-> Acetate + D-Glucosamine phosphate in the cytosol. N-Acetyl-D-glucosamine-6-phosphate amidohydrolase (EC 3.5.1.25), encoded by mrub:DEO27_009135 or tto:Thethe_02000 or cdf:CD630_34530 or cdf:CD630_10100.
- D-Glucosamine phosphate <-> D-Glucosamine1-phosphate in the cytosol. Phosphoglucosamine Mutase (EC 5.4.2.10), encoded by cdf:CD630_01190.
- Acetyl-CoA + D-Glucosamine1-phosphate -> CoA + H+ + N-Acetyl-D-glucosamine1-phosphate in the cytosol. Glucosamine-1-Phosphate N-Acetyltransferase (EC 2.3.1.157), encoded by cdf:CD630_35150.
- N-Acetyl-D-glucosamine1-phosphate + UTP <-> PPi + UDP-N-acetylglucosamine in the cytosol. Udp-N-Acetylglucosamine Diphosphorylase (EC 2.7.7.23), encoded by cdf:CD630_35150.
- UDP-N-acetylglucosamine -> UDP-2-acetamido-2,6-dideoxy-beta-L-arabino-4-hexulose + H2O in the cytosol. Udp-N-Acetylglucosamine Hydro-Lyase (Inverting; Udp-2-Acetamido-2,6-Dideoxy-Beta-L-Arabino-Hexos-4-Ulose-Forming) (EC 4.2.1.115), encoded by gah:GAH_01467.
- UDP-N-acetylglucosamine <-> UDP-N-acetyl-D-mannosamine in the cytosol. UDP-N-acetyl-D-glucosamine 2-epimerase (EC 5.1.3.14), encoded by cdf:CD630_10330.
- UDP-N-acetylglucosamine + Phosphoenolpyruvate -> UDP-N-acetylglucosamine enolpyruvate + Phosphate in the cytosol. Phosphoenolpyruvate:Udp-N-Acetyl-D-Glucosamine 1-Carboxyvinyl-Transferase (EC 2.5.1.7), encoded by kra:Krad_1361 or sox:TM7x_02965 or pdc:CDIF630_00239.
- NADP + UDP-MurNAc <-> NADPH + H+ + UDP-N-acetylglucosamine enolpyruvate in the cytosol. UDP-N-acetylmuramate:NADP+ oxidoreductase (EC 1.1.1.158, 1.3.1.98), encoded by cdf:CD630_34020.
- UDP-MurNAc + NAD <-> NADH + H+ + UDP-N-acetylglucosamine enolpyruvate in the cytosol. UDP-N-acetylmuramate:NADP+ oxidoreductase (EC 1.1.1.158, 1.3.1.98), encoded by cdf:CD630_34020.
- H2O + D-Glucosamine phosphate <-> NH3 + 6-O-phosphonato-beta-D-fructofuranose in the cytosol. D-Glucosamine-6-Phosphate Aminohydrolase (Ketol Isomerizing) (EC 3.5.99.6), encoded by cdf:CD630_10110.
- N-Acetylmuramate + Protein N-pros-phosphohistidine <-> 2-acetamido-3-O-[(1R)-1-carboxylatoethyl]-2-deoxy-6-O-phosphonato-beta-D-glucopyranose + Protein histidine in the cytosol. Protein-N(pai)-phosphohistidine:sugar N(pai)-phosphotransferase (EC 2.7.1.69), encoded by cdf:CD630_30270 or cdf:CD630_31030 or cdc:CD196_2357 or pdc:CDIF630_03341.
- N-Acetyl-beta-D-glucosamine + Protein N-pros-phosphohistidine <-> N-Acetyl-D-glucosamine 6-phosphate + Protein histidine in the cytosol. Protein-N(pai)-phosphohistidine:sugar N(pai)-phosphotransferase (EC 2.7.1.69), encoded by cdc:CD196_2881.
- N-Acetyl-D-glucosamine 6-phosphate <-> N-Acetylmannosamine 6-phosphate in the cytosol. N-Acetyl-D-glucosamine 6-phosphate 2-epimerase (EC 5.1.3.9), encoded by noe:CLI64_15455 or cdf:CD630_22410 or len:LEP3755_23670.
- 2-acetamido-3-O-[(1R)-1-carboxylatoethyl]-2-deoxy-6-O-phosphonato-beta-D-glucopyranose + H2O <-> D-Lactate + N-Acetyl-D-glucosamine 6-phosphate in the cytosol. N-Acetylmuramate 6-Phosphate Hydro-Lyase (N-Acetyl-D-Glucosamine 6-Phosphate Forming) (EC 4.2.1.126), encoded by cdf:CD630_30460.
- CDP-4-dehydro-3,6-dideoxy-D-glucose + NADPH + H+ <-> CDPparatose + NADP in the cytosol. rxn02974 (EC 1.-.-.-, 1.1.1.342), encoded by sgy:Sgly_2642.
- CDP-4-dehydro-3,6-dideoxy-D-glucose + H2O + NAD <-> CDP-4-dehydro-6-deoxy-D-glucose + NADH + H+ in the cytosol. CDP-4-dehydro-3,6-dideoxy-D-glucose:NAD+ 3-oxydoreductase (EC 1.17.1.1), encoded by ype:YPO3116.
- H2O + NADP + CDP-4-dehydro-3,6-dideoxy-D-glucose <-> NADPH + H+ + CDP-4-dehydro-6-deoxy-D-glucose in the cytosol. CDP-4-dehydro-3,6-dideoxy-D-glucose:NADP+ 3-oxydoreductase (EC 1.17.1.1), encoded by ype:YPO3116.
- Chitobiose + H2O <-> 2 N-Acetyl-beta-D-glucosamine in the cytosol. chitobiose N-acetylglucosaminohydrolase (EC 3.2.1.52), encoded by abra:BN85314460.
- 5-acetamido-3,5-dideoxy-D-glycero-beta-D-galacto-non-2-ulopyranosonate <-> N-Acetyl-D-mannosamine + Pyruvate in the cytosol. N-Acetylneuraminate pyruvate-lyase (N-acetyl-D-mannosamine-forming) (EC 4.1.3.3), encoded by cdf:CD630_22400.